A KEGG organism pathway
Organism: Pseudomonas solani PSBB082 (Prokaryotes > Bacteria > other Gammaproteobacteria > Pseudomonas)
Genes are placed on KEGG's reference pathway by orthology. The organism may not use every step.
Only part of this genome's gene assignments is listed here.

## Reactions
- D-Glyceraldehyde 3-phosphate <=> Glycerone phosphate (R01015, EC 5.3.1.1). Catalysed by triosephosphate isomerase (TIM): tpiA (ACSC9U_29875).
- D-Fructose 6-phosphate + D-Glyceraldehyde 3-phosphate <=> D-Erythrose 4-phosphate + D-Xylulose 5-phosphate (R01067, EC 2.2.1.1). Catalysed by transketolase: tkt (ACSC9U_27880).
- Sedoheptulose 7-phosphate + D-Glyceraldehyde 3-phosphate <=> D-Ribose 5-phosphate + D-Xylulose 5-phosphate (R01641, EC 2.2.1.1). Catalysed by transketolase: tkt.
- D-Ribose 5-phosphate <=> D-Ribulose 5-phosphate (R01056, EC 5.3.1.6). Catalysed by ribose 5-phosphate isomerase A: rpiA (ACSC9U_27355).

This pathway is Carbon fixation in photosynthetic organisms - Pseudomonas solani PSBB082.
KEGG pathway psob00710
Class: Metabolism > Energy metabolism
